Pathway: Chlorocyclohexane and chlorobenzene degradation - Klebsiella michiganensis M1
KEGG pathway kom00361
Organism: Klebsiella michiganensis M1 (Prokaryotes > Bacteria > Enterobacteria > Klebsiella)
Derived from the reference map by orthology, which does not show that the pathway is active here.
Class: Metabolism > Xenobiotics biodegradation and metabolism

[Reactions]
- 2,5-Dichloro-carboxymethylenebut-2-en-4-olide => 2,5-Dichloro-4-oxohex-2-enedioate. 2,5-Dichloro-carboxymethylenebut-2-en-4-olide + H2O <=> 2,5-Dichloro-4-oxohex-2-enedioate (R06835, EC 3.1.1.45). Catalysed by carboxymethylenebutenolidase: HR38_01230.
- cis-2-Chloro-4-carboxymethylenebut-2-en-1,4-olide => 2-Chloromaleylacetate. cis-2-Chloro-4-carboxymethylenebut-2-en-1,4-olide + H2O <=> 2-Chloromaleylacetate (R05511, EC 3.1.1.45). Catalysed by carboxymethylenebutenolidase: HR38_01230.
- trans-4-Carboxymethylenebut-2-en-4-olide => 2-Maleylacetate. trans-4-Carboxymethylenebut-2-en-4-olide + H2O <=> 2-Maleylacetate (R06838, EC 3.1.1.45). Catalysed by carboxymethylenebutenolidase: HR38_01230.
- cis-4-Carboxymethylenebut-2-en-4-olide => 2-Maleylacetate. cis-4-Carboxymethylenebut-2-en-4-olide + H2O <=> 2-Maleylacetate (R03893, EC 3.1.1.45). Catalysed by carboxymethylenebutenolidase: HR38_01230.
- Protoanemonin => cis-Acetylacrylate. Protoanemonin + H2O <=> cis-Acetylacrylate (R05510, EC 3.1.1.45). Catalysed by carboxymethylenebutenolidase: HR38_01230.
- 2,3,5-Trichlorodienelactone => 2,3,5-Trichloromaleylacetate. 2,3,5-Trichlorodienelactone + H2O <=> 2,3,5-Trichloromaleylacetate (R09136, EC 3.1.1.45). Catalysed by carboxymethylenebutenolidase: HR38_01230.
